A KEGG organism pathway
Organism: Shigella boydii CDC 3083-94 (serotype 18) (Prokaryotes > Bacteria > Enterobacteria > Shigella) (part 2 of 2)
Derived from the reference map by orthology, which does not show that the pathway is active here.

Further reactions
  L-Glutamate <=> 4-Aminobutanoate. L-Glutamate <=> 4-Aminobutanoate + CO2 (R00261, EC 4.1.1.15). Catalysed by glutamate decarboxylase: gadB (SbBS512_E1756).
  4-Aminobutanoate <=> Succinate semialdehyde. 4-Aminobutanoate + 2-Oxoglutarate <=> Succinate semialdehyde + L-Glutamate (R01648, EC 2.6.1.19). Catalysed by 4-aminobutyrate aminotransferase: gabT1 (SbBS512_E1538).
  L-Glutamate <=> L-Glutamyl-tRNA(Glu). tRNA(Glu) + L-Glutamate + ATP <=> L-Glutamyl-tRNA(Glu) + Diphosphate + AMP (R05578, EC 6.1.1.17). Catalysed by glutamyl-tRNA synthetase: gltX (SbBS512_E2779).
  L-Glutamyl-tRNA(Glu) <=> (S)-4-Amino-5-oxopentanoate. L-Glutamyl-tRNA(Glu) + NADPH + H+ <=> (S)-4-Amino-5-oxopentanoate + tRNA(Glu) + NADP+ (R04109, EC 1.2.1.70). Catalysed by glutamyl-tRNA reductase: hemA (SbBS512_E1374).
  (S)-4-Amino-5-oxopentanoate <=> 5-Aminolevulinate. 5-Aminolevulinate <=> (S)-4-Amino-5-oxopentanoate (R02272, EC 5.4.3.8). Catalysed by glutamate-1-semialdehyde 2,1-aminomutase: hemL (SbBS512_E0146).
  5-Aminolevulinate <=> Porphobilinogen. 2 5-Aminolevulinate <=> Porphobilinogen + 2 H2O (R00036, EC 4.2.1.24). Catalysed by porphobilinogen synthase: hemB (SbBS512_E0284).
  Porphobilinogen <=> Hydroxymethylbilane. 4 Porphobilinogen + H2O <=> Hydroxymethylbilane + 4 Ammonia (R00084, EC 2.5.1.61). Catalysed by hydroxymethylbilane synthase: hemC (SbBS512_E4264).
  Hydroxymethylbilane <=> Uroporphyrinogen III. Hydroxymethylbilane <=> Uroporphyrinogen III + H2O (R03165, EC 4.2.1.75). Catalysed by uroporphyrinogen-III synthase: hemD (SbBS512_E4263).
  Uroporphyrinogen III <=> Precorrin 2. 2 S-Adenosyl-L-methionine + Uroporphyrinogen III <=> 2 S-Adenosyl-L-homocysteine + Precorrin 2 (R03194, EC 2.1.1.107). Catalysed by uroporphyrin-III C-methyltransferase / precorrin-2 dehydrogenase / sirohydrochlorin ferrochelatase: cysG (SbBS512_E3744); uroporphyrin-III C-methyltransferase: SbBS512_E4262.
  Precorrin 2 <=> Sirohydrochlorin. Precorrin 2 + NAD+ <=> Sirohydrochlorin + NADH + H+ (R03947, EC 1.3.1.76). Catalysed by uroporphyrin-III C-methyltransferase / precorrin-2 dehydrogenase / sirohydrochlorin ferrochelatase: cysG.
  Isocitrate <=> Glyoxylate. Isocitrate <=> Succinate + Glyoxylate (R00479, EC 4.1.3.1). Catalysed by isocitrate/methylisocitrate lyase: aceA.
  3-Phospho-D-glycerate <=> 3-Phosphonooxypyruvate. 3-Phospho-D-glycerate + NAD+ <=> 3-Phosphonooxypyruvate + NADH + H+ (R01513, EC 1.1.1.95). Catalysed by D-3-phosphoglycerate dehydrogenase / 2-oxoglutarate reductase: SbBS512_E3053, serA (SbBS512_E3333).
  Glycerone phosphate <=> Methylglyoxal. Glycerone phosphate <=> Methylglyoxal + Orthophosphate (R01016, EC 4.2.3.3). Catalysed by methylglyoxal synthase: mgsA (SbBS512_E2352).
  D-Ribose 5-phosphate <=> 5-Phospho-alpha-D-ribose 1-diphosphate. ATP + D-Ribose 5-phosphate <=> AMP + 5-Phospho-alpha-D-ribose 1-diphosphate (R01049, EC 2.7.6.1). Catalysed by ribose-phosphate pyrophosphokinase: prs (SbBS512_E1371).
  L-Lysine <=> N6-Hydroxy-L-lysine. L-Lysine + Oxygen + NADPH + H+ <=> N6-Hydroxy-L-lysine + NADP+ + H2O (R00448, EC 1.14.13.59). Catalysed by lysine N6-hydroxylase: iucD (SbBS512_E4631).
  N6-Hydroxy-L-lysine <=> N6-Acetyl-N6-hydroxy-L-lysine. Acetyl-CoA + N6-Hydroxy-L-lysine <=> CoA + N6-Acetyl-N6-hydroxy-L-lysine (R03168, EC 2.3.1.102). Catalysed by acetyl CoA:N6-hydroxylysine acetyl transferase: iucB (SbBS512_E4633).
  N6-Acetyl-N6-hydroxy-L-lysine <=> N2-Citryl-N6-acetyl-N6-hydroxy-L-lysine. Citrate + N6-Acetyl-N6-hydroxy-L-lysine + ATP <=> N2-Citryl-N6-acetyl-N6-hydroxy-L-lysine + AMP + Diphosphate (R10090, EC 6.3.2.38). Catalysed by N2-citryl-N6-acetyl-N6-hydroxylysine synthase: iucA (SbBS512_E4634).
  N2-Citryl-N6-acetyl-N6-hydroxy-L-lysine <=> Aerobactin. N2-Citryl-N6-acetyl-N6-hydroxy-L-lysine + N6-Acetyl-N6-hydroxy-L-lysine + ATP <=> Aerobactin + AMP + Diphosphate (R10091, EC 6.3.2.39). Catalysed by aerobactin synthase: iucC (SbBS512_E4632).
  L-Serine <=> O-Acetyl-L-serine. L-Serine + Acetyl-CoA <=> O-Acetyl-L-serine + CoA (R00586, EC 2.3.1.30). Catalysed by serine O-acetyltransferase: SbBS512_E0871, cysE (SbBS512_E4035).
  Hydrogen sulfide + O-Acetyl-L-serine <=> Acetate + L-Cysteine. O-Acetyl-L-serine + Hydrogen sulfide <=> L-Cysteine + Acetate (R00897, EC 2.5.1.47). Catalysed by cysteine synthase: cysK (SbBS512_E2766).
  L-Serine <=> 5,10-Methylenetetrahydromethanopterin. L-Serine + 5,6,7,8-Tetrahydromethanopterin <=> 5,10-Methylenetetrahydromethanopterin + Glycine + H2O (R09099, EC 2.1.2.1). Catalysed by glycine hydroxymethyltransferase: glyA.
  2-Phospho-D-glycerate <=> 3-Phospho-D-glycerate (R01518, EC 5.4.2.11, 5.4.2.12). Catalysed by 2,3-bisphosphoglycerate-dependent phosphoglycerate mutase: gpmA (SbBS512_E0676); 2,3-bisphosphoglycerate-independent phosphoglycerate mutase: gpmI (SbBS512_E4040); 2,3-bisphosphoglycerate-dependent phosphoglycerate mutase: SbBS512_E4944.
  alpha-D-Glucose 6-phosphate <=> beta-D-Fructose 6-phosphate (R02740, EC 5.3.1.9). Catalysed by glucose-6-phosphate isomerase: pgi.
  4-Hydroxybenzoate <=> Phenol. 4-Hydroxybenzoate <=> Phenol + CO2 (R01238, EC 4.1.1.61). Catalysed by flavin prenyltransferase: ubiX (SbBS512_E2689).
  Formate <=> CO2. Formate + NAD+ <=> H+ + CO2 + NADH (R00519, EC 1.17.1.9). Catalysed by formate dehydrogenase iron-sulfur subunit: fdoH (SbBS512_E4372); formate dehydrogenase subunit gamma: fdoI (SbBS512_E4371).
  S-(Hydroxymethyl)glutathione <=> S-Formylglutathione. S-(Hydroxymethyl)glutathione + NAD+ <=> S-Formylglutathione + NADH + H+ (R06983, EC 1.1.1.284). Catalysed by S-(hydroxymethyl)glutathione dehydrogenase / alcohol dehydrogenase: adhC (SbBS512_E0271).
  S-Formylglutathione <=> Formate. S-Formylglutathione + H2O <=> Formate + Glutathione (R00527, EC 3.1.2.12). Catalysed by S-formylglutathione hydrolase: fghA (SbBS512_E0269), fghA1 (SbBS512_E0812).
  D-Gluconic acid <=> 6-Phospho-D-gluconate. ATP + D-Gluconic acid <=> ADP + 6-Phospho-D-gluconate (R01737, EC 2.7.1.12). Catalysed by gluconokinase: gntK (SbBS512_E3888).
  D-Gluconic acid <=> 2-Keto-D-gluconic acid. D-Gluconic acid + NADP+ <=> 2-Keto-D-gluconic acid + NADPH + H+ (R01739, EC 1.1.1.215). Catalysed by glyoxylate/hydroxypyruvate/2-ketogluconate reductase: tkrA.
  2-Dehydro-3-deoxy-D-gluconate <=> (4S)-4,6-Dihydroxy-2,5-dioxohexanoate. 2-Dehydro-3-deoxy-D-gluconate + NAD+ <=> (4S)-4,6-Dihydroxy-2,5-dioxohexanoate + NADH + H+ (R01542, EC 1.1.1.127). Catalysed by 2-dehydro-3-deoxy-D-gluconate 5-dehydrogenase: kduD (SbBS512_E3020).
  L-Aspartate 4-semialdehyde <=> (2S,4S)-4-Hydroxy-2,3,4,5-tetrahydrodipicolinate. L-Aspartate 4-semialdehyde + Pyruvate <=> (2S,4S)-4-Hydroxy-2,3,4,5-tetrahydrodipicolinate + H2O (R10147, EC 4.3.3.7). Catalysed by 4-hydroxy-tetrahydrodipicolinate synthase: dapA (SbBS512_E2850).
  3-Hydroxypimeloyl-CoA <=> 3-Oxopimeloyl-CoA. 3-Hydroxypimeloyl-CoA + NAD+ <=> 3-Oxopimeloyl-CoA + NADH + H+ (R05305, EC 1.1.1.35). Catalysed by 3-hydroxyacyl-CoA dehydrogenase / enoyl-CoA hydratase / 3-hydroxybutyryl-CoA epimerase: fadJ; 3-hydroxyacyl-CoA dehydrogenase / enoyl-CoA hydratase / 3-hydroxybutyryl-CoA epimerase / enoyl-CoA isomerase: fadB.
  3-Oxopimeloyl-CoA <=> Glutaryl-CoA. 3-Oxopimeloyl-CoA + CoA <=> Glutaryl-CoA + Acetyl-CoA (R05586, EC 2.3.1.16). Catalysed by acetyl-CoA acyltransferase: fadI, fadA.
  5-Hydroxyisourate <=> 5-Hydroxy-2-oxo-4-ureido-2,5-dihydro-1H-imidazole-5-carboxylate. 5-Hydroxyisourate + H2O <=> 5-Hydroxy-2-oxo-4-ureido-2,5-dihydro-1H-imidazole-5-carboxylate (R06601, EC 3.5.2.17). Catalysed by 5-hydroxyisourate hydrolase: SbBS512_E0913.
  Ammonia <=> L-Glutamine. ATP + L-Glutamate + Ammonia <=> ADP + Orthophosphate + L-Glutamine (R00253, EC 6.3.1.2). Catalysed by glutamine synthetase: glnA (SbBS512_E4346).
  Dimethyl sulfide <=> Dimethyl sulfoxide. Dimethyl sulfide + Menaquinone + H2O <=> Dimethyl sulfoxide + Menaquinol (R09501, EC 1.8.5.3). Catalysed by anaerobic dimethyl sulfoxide reductase subunit B: dmsB_2 (SbBS512_E2433); anaerobic dimethyl sulfoxide reductase subunit C: dmsC1 (SbBS512_E2432).
  3'-Phosphoadenylyl sulfate <=> Adenylyl sulfate. 3'-Phosphoadenylyl sulfate + H2O <=> Adenylyl sulfate + Orthophosphate (R00508, EC 3.1.3.7). Catalysed by 3'(2'), 5'-bisphosphate nucleotidase: cysQ (SbBS512_E4758).
  O-Succinyl-L-homoserine + Hydrogen sulfide <=> L-Homocysteine + Succinate (R01288, EC 2.5.1.48). Catalysed by cystathionine gamma-synthase: metB (SbBS512_E4425).
  Thiosulfate <=> Sulfite. Thiosulfate + Cyanide ion <=> Sulfite + Thiocyanate (R01931, EC 2.8.1.1). Catalysed by thiosulfate/3-mercaptopyruvate sulfurtransferase: sseA (SbBS512_E2896); thiosulfate sulfurtransferase: glpE (SbBS512_E3807); thiosulfate sulfurtransferase: pspE (SbBS512_E1544).
  Thiosulfate <=> Hydrogen sulfide. Thiosulfate + Menaquinol <=> Sulfite + Hydrogen sulfide + Menaquinone (R10149, EC 1.8.5.5). Catalysed by thiosulfate reductase cytochrome b subunit: SbBS512_E1870.
  D-Glucose 1-phosphate <=> UDP-glucose. UTP + D-Glucose 1-phosphate <=> Diphosphate + UDP-glucose (R00289, EC 2.7.7.9). Catalysed by UTP--glucose-1-phosphate uridylyltransferase: galF (SbBS512_E1191), galU (SbBS512_E1401).
  UDP-glucose <=> UDP-glucuronate. UDP-glucose + H2O + 2 NAD+ <=> UDP-glucuronate + 2 NADH + 2 H+ (R00286, EC 1.1.1.22). Catalysed by UDPglucose 6-dehydrogenase: SbBS512_E1203.
  O-Phospho-L-serine <=> L-Serine. O-Phospho-L-serine + H2O <=> L-Serine + Orthophosphate (R00582, EC 3.1.3.3). Catalysed by phosphoserine phosphatase: serB (SbBS512_E4935).
  (R)-Lactate <=> Pyruvate. (R)-Lactate + NAD+ <=> Pyruvate + NADH + H+ (R00704, EC 1.1.1.28). Catalysed by D-lactate dehydrogenase (quinone): dld (SbBS512_E0839); D-lactate dehydrogenase: idhA (SbBS512_E1618).
  Ethanol <=> Acetaldehyde. Ethanol + NADP+ <=> Acetaldehyde + NADPH + H+ (R00746, EC 1.1.1.2). Catalysed by alcohol/geraniol dehydrogenase (NADP+): SbBS512_E4816.
  Ethanol <=> Acetaldehyde. Ethanol + NAD+ <=> Acetaldehyde + NADH + H+ (R00754, EC 1.1.1.1). Catalysed by S-(hydroxymethyl)glutathione dehydrogenase / alcohol dehydrogenase: adhC; alcohol dehydrogenase: eutG (SbBS512_E2819); acetaldehyde dehydrogenase / alcohol dehydrogenase: adhE; alcohol dehydrogenase: adhB (SbBS512_E4004).
  D-Fructose 1-phosphate <=> Glycerone phosphate. D-Fructose 1-phosphate <=> Glycerone phosphate + D-Glyceraldehyde (R02568, EC 4.1.2.13). Catalysed by fructose-bisphosphate aldolase, class II: fbaA; fructose-bisphosphate aldolase, class I: fbaB.
  D-Glucose 1-phosphate <=> alpha-D-Glucose. D-Glucose 1-phosphate + H2O <=> alpha-D-Glucose + Orthophosphate (R00947, EC 3.1.3.10). Catalysed by glucose-1-phosphatase: yihX (SbBS512_E4363).
  alpha-D-Glucose <=> beta-D-Glucose (R01602, EC 5.1.3.3). Catalysed by aldose 1-epimerase: galM (SbBS512_E0677), SbBS512_E4362.
  beta-D-Glucose <=> beta-D-Glucose 6-phosphate. ATP + beta-D-Glucose <=> ADP + beta-D-Glucose 6-phosphate (R01600, EC 2.7.1.2). Catalysed by glucokinase: glk (SbBS512_E2757).
  alpha-D-Glucose <=> alpha-D-Glucose 6-phosphate. ATP + alpha-D-Glucose <=> ADP + alpha-D-Glucose 6-phosphate (R01786, EC 2.7.1.2). Catalysed by glucokinase: glk.
  D-Glucose 1-phosphate <=> alpha-D-Glucose 6-phosphate (R00959, EC 5.4.2.2). Catalysed by phosphoglucomutase: pgm (SbBS512_E0562).
  Butanal <=> Butanoyl-CoA. Butanal + CoA + NAD+ <=> Butanoyl-CoA + NADH + H+ (R01172, EC 1.2.1.10). Catalysed by acetaldehyde dehydrogenase / alcohol dehydrogenase: adhE.
  Benzoyl phosphate <=> Benzoate. Benzoyl phosphate + H2O <=> Benzoate + Orthophosphate (R01421, EC 3.6.1.7). Catalysed by acylphosphatase: SbBS512_E2346.
  D-Glucuronate <=> D-Fructuronate (R01482, EC 5.3.1.12). Catalysed by glucuronate isomerase: uxaC.
  Pyridoxamine <=> Pyridoxal. Pyridoxamine + H2O + Oxygen <=> Pyridoxal + Ammonia + Hydrogen peroxide (R01710, EC 1.4.3.5). Catalysed by pyridoxamine 5'-phosphate oxidase: pdxH (SbBS512_E1830).
  Pyridoxine <=> Pyridoxal. Pyridoxine + Oxygen <=> Pyridoxal + Hydrogen peroxide (R01711, EC 1.4.3.5). Catalysed by pyridoxamine 5'-phosphate oxidase: pdxH.
  L-Homoserine <=> O-Phospho-L-homoserine. ATP + L-Homoserine <=> ADP + O-Phospho-L-homoserine (R01771, EC 2.7.1.39). Catalysed by homoserine kinase: thrB (SbBS512_E0003).
  O-Phospho-L-homoserine <=> L-Threonine. O-Phospho-L-homoserine + H2O <=> L-Threonine + Orthophosphate (R01466, EC 4.2.3.1). Catalysed by threonine synthase: thrC (SbBS512_E0004).
  L-Threonine <=> Glycine. L-Threonine <=> Glycine + Acetaldehyde (R00751, EC 4.1.2.48). Catalysed by threonine aldolase: ltaE (SbBS512_E2461).
  L-Homoserine <=> L-Aspartate 4-semialdehyde. L-Homoserine + NAD+ <=> L-Aspartate 4-semialdehyde + NADH + H+ (R01773, EC 1.1.1.3). Catalysed by bifunctional aspartokinase / homoserine dehydrogenase 1: thrA; bifunctional aspartokinase / homoserine dehydrogenase 2: metL.
  L-Homoserine <=> L-Aspartate 4-semialdehyde. L-Homoserine + NADP+ <=> L-Aspartate 4-semialdehyde + NADPH + H+ (R01775, EC 1.1.1.3). Catalysed by bifunctional aspartokinase / homoserine dehydrogenase 1: thrA; bifunctional aspartokinase / homoserine dehydrogenase 2: metL.
  L-Homoserine <=> O-Succinyl-L-homoserine. Succinyl-CoA + L-Homoserine <=> CoA + O-Succinyl-L-homoserine (R01777, EC 2.3.1.46). Catalysed by homoserine O-succinyltransferase/O-acetyltransferase: metA (SbBS512_E4507).
  Pectin <=> Pectate. Pectin + n H2O <=> n Methanol + Pectate (R02362, EC 3.1.1.11). Catalysed by pectinesterase: SbBS512_E2580.
  L-Rhamnulose <=> L-Rhamnulose 1-phosphate. ATP + L-Rhamnulose <=> ADP + L-Rhamnulose 1-phosphate (R03014, EC 2.7.1.5). Catalysed by rhamnulokinase: rhaB (SbBS512_E4382).
  (S)-Lactaldehyde <=> (S)-Lactate. (S)-Lactaldehyde + NAD+ + H2O <=> (S)-Lactate + NADH + H+ (R01446, EC 1.2.1.22). Catalysed by lactaldehyde dehydrogenase / glycolaldehyde dehydrogenase: aldA.
  D-Mannonate <=> D-Fructuronate. D-Mannonate + NAD+ <=> D-Fructuronate + NADH + H+ (R02454, EC 1.1.1.57). Catalysed by fructuronate reductase: SbBS512_E1698, uxuB (SbBS512_E4791).
  Trimethylamine N-oxide <=> Trimethylamine. Trimethylamine + 2 Ferricytochrome c + H2O <=> Trimethylamine N-oxide + 2 Ferrocytochrome c + 2 H+ (R02560, EC 1.7.2.3). Catalysed by trimethylamine-N-oxide reductase (cytochrome c): torZ (SbBS512_E2165).
  4-Hydroxyphenylacetate <=> 3,4-Dihydroxyphenylacetate. 4-Hydroxyphenylacetate + Oxygen + NADH + H+ <=> 3,4-Dihydroxyphenylacetate + NAD+ + H2O (R02698, EC 1.14.14.9). Catalysed by 4-hydroxyphenylacetate 3-monooxygenase: hpaB (SbBS512_E4882); flavin reductase (NADH): hpaC (SbBS512_E4881).
  N-Succinyl-LL-2,6-diaminoheptanedioate <=> LL-2,6-Diaminoheptanedioate. N-Succinyl-LL-2,6-diaminoheptanedioate + H2O <=> Succinate + LL-2,6-Diaminoheptanedioate (R02734, EC 3.5.1.18). Catalysed by succinyl-diaminopimelate desuccinylase: dapE (SbBS512_E2843).
  LL-2,6-Diaminoheptanedioate <=> meso-2,6-Diaminoheptanedioate (R02735, EC 5.1.1.7). Catalysed by diaminopimelate epimerase: dapF (SbBS512_E4269).
  meso-2,6-Diaminoheptanedioate <=> L-Lysine. meso-2,6-Diaminoheptanedioate <=> L-Lysine + CO2 (R00451, EC 4.1.1.20). Catalysed by diaminopimelate decarboxylase: lysA (SbBS512_E3024).
  L-Fuculose 1-phosphate <=> (S)-Lactaldehyde + Glycerone phosphate. L-Fuculose 1-phosphate <=> Glycerone phosphate + (S)-Lactaldehyde (R02262, EC 4.1.2.17). Catalysed by L-fuculose-phosphate aldolase: SbBS512_E3072.
  D-Fructose <=> D-Fructose 1-phosphate. Protein N(pi)-phospho-L-histidine + D-Fructose <=> Protein histidine + D-Fructose 1-phosphate (R03232, EC 2.7.1.202). Catalysed by fructose PTS system EIIBC or EIIC component: fruA (SbBS512_E0796).
  Geraniol <=> Geranial. Geraniol + NADP+ <=> Geranial + NADPH + H+ (R03581, EC 1.1.1.183). Catalysed by alcohol/geraniol dehydrogenase (NADP+): SbBS512_E4816.
  7-Methyl-3-oxo-6-octenoyl-CoA <=> 5-Methylhex-4-enoyl-CoA + Acetyl-CoA. 7-Methyl-3-oxo-6-octenoyl-CoA + CoA <=> 5-Methylhex-4-enoyl-CoA + Acetyl-CoA (R08091, EC 2.3.1.16). Catalysed by acetyl-CoA acyltransferase: fadI, fadA.
  (2E)-5-Methylhexa-2,4-dienoyl-CoA <=> 3-Hydroxy-5-methylhex-4-enoyl-CoA. (2E)-5-Methylhexa-2,4-dienoyl-CoA + H2O <=> 3-Hydroxy-5-methylhex-4-enoyl-CoA (R08093, EC 4.2.1.17). Catalysed by 3-hydroxyacyl-CoA dehydrogenase / enoyl-CoA hydratase / 3-hydroxybutyryl-CoA epimerase: fadJ; 3-hydroxyacyl-CoA dehydrogenase / enoyl-CoA hydratase / 3-hydroxybutyryl-CoA epimerase / enoyl-CoA isomerase: fadB.
  3-Hydroxy-5-methylhex-4-enoyl-CoA <=> 5-Methyl-3-oxo-4-hexenoyl-CoA. 3-Hydroxy-5-methylhex-4-enoyl-CoA + NAD+ <=> 5-Methyl-3-oxo-4-hexenoyl-CoA + NADH + H+ (R08094, EC 1.1.1.35). Catalysed by 3-hydroxyacyl-CoA dehydrogenase / enoyl-CoA hydratase / 3-hydroxybutyryl-CoA epimerase: fadJ; 3-hydroxyacyl-CoA dehydrogenase / enoyl-CoA hydratase / 3-hydroxybutyryl-CoA epimerase / enoyl-CoA isomerase: fadB.
  5-Methyl-3-oxo-4-hexenoyl-CoA <=> 3-Methylcrotonyl-CoA. 5-Methyl-3-oxo-4-hexenoyl-CoA + CoA <=> 3-Methylcrotonyl-CoA + Acetyl-CoA (R08095, EC 2.3.1.16). Catalysed by acetyl-CoA acyltransferase: fadI, fadA.
  O-Phospho-L-serine <=> 3-Phosphonooxypyruvate. O-Phospho-L-serine + 2-Oxoglutarate <=> 3-Phosphonooxypyruvate + L-Glutamate (R04173, EC 2.6.1.52). Catalysed by phosphoserine aminotransferase: serC (SbBS512_E2421).
  2,3,4,5-Tetrahydrodipicolinate <=> (2S,4S)-4-Hydroxy-2,3,4,5-tetrahydrodipicolinate. 2,3,4,5-Tetrahydrodipicolinate + NAD+ + H2O <=> (2S,4S)-4-Hydroxy-2,3,4,5-tetrahydrodipicolinate + NADH + H+ (R04198, EC 1.17.1.8). Catalysed by 4-hydroxy-tetrahydrodipicolinate reductase: dapB (SbBS512_E0035).
  2,3,4,5-Tetrahydrodipicolinate <=> (2S,4S)-4-Hydroxy-2,3,4,5-tetrahydrodipicolinate. 2,3,4,5-Tetrahydrodipicolinate + NADP+ + H2O <=> (2S,4S)-4-Hydroxy-2,3,4,5-tetrahydrodipicolinate + NADPH + H+ (R04199, EC 1.17.1.8). Catalysed by 4-hydroxy-tetrahydrodipicolinate reductase: dapB.
  Protoanemonin <=> cis-Acetylacrylate. Protoanemonin + H2O <=> cis-Acetylacrylate (R05510, EC 3.1.1.45). Catalysed by carboxymethylenebutenolidase: SbBS512_E3428, SbBS512_E4302.
  2,3,4,5-Tetrahydrodipicolinate <=> N-Succinyl-2-L-amino-6-oxoheptanedioate. Succinyl-CoA + 2,3,4,5-Tetrahydrodipicolinate + H2O <=> CoA + N-Succinyl-2-L-amino-6-oxoheptanedioate (R04365, EC 2.3.1.117). Catalysed by 2,3,4,5-tetrahydropyridine-2,6-dicarboxylate N-succinyltransferase: dapD (SbBS512_E0158).
  N-Succinyl-LL-2,6-diaminoheptanedioate <=> N-Succinyl-2-L-amino-6-oxoheptanedioate. N-Succinyl-LL-2,6-diaminoheptanedioate + 2-Oxoglutarate <=> N-Succinyl-2-L-amino-6-oxoheptanedioate + L-Glutamate (R04475, EC 2.6.1.17). Catalysed by acetylornithine/N-succinyldiaminopimelate aminotransferase: argD (SbBS512_E3735).
  cis-4-Carboxymethylenebut-2-en-4-olide <=> 2-Maleylacetate. cis-4-Carboxymethylenebut-2-en-4-olide + H2O <=> 2-Maleylacetate (R03893, EC 3.1.1.45). Catalysed by carboxymethylenebutenolidase: SbBS512_E3428, SbBS512_E4302.
  trans-3-Chloro-2-propene-1-ol <=> trans-3-Chloroallyl aldehyde. trans-3-Chloro-2-propene-1-ol + NAD+ <=> trans-3-Chloroallyl aldehyde + NADH + H+ (R05233, EC 1.1.1.1). Catalysed by S-(hydroxymethyl)glutathione dehydrogenase / alcohol dehydrogenase: adhC; acetaldehyde dehydrogenase / alcohol dehydrogenase: adhE; alcohol dehydrogenase: adhB.
  cis-3-Chloro-2-propene-1-ol <=> cis-3-Chloroallyl aldehyde. cis-3-Chloro-2-propene-1-ol + NAD+ <=> cis-3-Chloroallyl aldehyde + NADH + H+ (R05234, EC 1.1.1.1). Catalysed by S-(hydroxymethyl)glutathione dehydrogenase / alcohol dehydrogenase: adhC; acetaldehyde dehydrogenase / alcohol dehydrogenase: adhE; alcohol dehydrogenase: adhB.
  Benzoylacetyl-CoA <=> Benzoyl-CoA. Benzoylacetyl-CoA + CoA <=> Benzoyl-CoA + Acetyl-CoA (R05506, EC 2.3.1.16). Catalysed by acetyl-CoA acyltransferase: fadI, fadA.
  Lactoyl-CoA <=> (S)-Lactate. Lactoyl-CoA + Acetate <=> (S)-Lactate + Acetyl-CoA (R05508, EC 2.8.3.1). Catalysed by propionate CoA-transferase: SbBS512_E4742.
  cis-2-Chloro-4-carboxymethylenebut-2-en-1,4-olide <=> 2-Chloromaleylacetate. cis-2-Chloro-4-carboxymethylenebut-2-en-1,4-olide + H2O <=> 2-Chloromaleylacetate (R05511, EC 3.1.1.45). Catalysed by carboxymethylenebutenolidase: SbBS512_E3428, SbBS512_E4302.
  trans-4-Carboxymethylenebut-2-en-4-olide <=> 2-Maleylacetate. trans-4-Carboxymethylenebut-2-en-4-olide + H2O <=> 2-Maleylacetate (R06838, EC 3.1.1.45). Catalysed by carboxymethylenebutenolidase: SbBS512_E3428, SbBS512_E4302.
  D-Mannonate <=> 2-Dehydro-3-deoxy-D-gluconate. D-Mannonate <=> 2-Dehydro-3-deoxy-D-gluconate + H2O (R05606, EC 4.2.1.8). Catalysed by mannonate dehydratase: uxuA (SbBS512_E4792).
  2,5-Dichloro-carboxymethylenebut-2-en-4-olide <=> 2,5-Dichloro-4-oxohex-2-enedioate. 2,5-Dichloro-carboxymethylenebut-2-en-4-olide + H2O <=> 2,5-Dichloro-4-oxohex-2-enedioate (R06835, EC 3.1.1.45). Catalysed by carboxymethylenebutenolidase: SbBS512_E3428, SbBS512_E4302.
  1-Hydroxymethylnaphthalene <=> 1-Naphthaldehyde. 1-Hydroxymethylnaphthalene + NAD+ <=> 1-Naphthaldehyde + NADH + H+ (R06917, EC 1.1.1.1). Catalysed by S-(hydroxymethyl)glutathione dehydrogenase / alcohol dehydrogenase: adhC; acetaldehyde dehydrogenase / alcohol dehydrogenase: adhE; alcohol dehydrogenase: adhB.
  (2-Naphthyl)methanol <=> 2-Naphthaldehyde. (2-Naphthyl)methanol + NAD+ <=> 2-Naphthaldehyde + NADH + H+ (R06927, EC 1.1.1.1). Catalysed by S-(hydroxymethyl)glutathione dehydrogenase / alcohol dehydrogenase: adhC; acetaldehyde dehydrogenase / alcohol dehydrogenase: adhE; alcohol dehydrogenase: adhB.
  3-Hydroxy-5-oxohexanoate <=> 3-Hydroxy-5-oxohexanoyl-CoA. 3-Hydroxy-5-oxohexanoate + Acetyl-CoA <=> 3-Hydroxy-5-oxohexanoyl-CoA + Acetate (R07832, EC 2.8.3.8). Catalysed by acetate CoA-transferase: pct (SbBS512_E1897).
  Trinitrotoluene <=> 4-Hydroxylamino-2,6-dinitrotoluene. Trinitrotoluene + 2 NADPH + 2 H+ <=> 4-Hydroxylamino-2,6-dinitrotoluene + 2 NADP+ + H2O (R08014, EC 1.-.-.-). Catalysed by nitroreductase: nfsA (SbBS512_E2481); nitroreductase / dihydropteridine reductase: nfnB (SbBS512_E0472); N-ethylmaleimide reductase: nemA (SbBS512_E1842).
  2,4-Diamino-6-nitrotoluene <=> 2,4-Diamino-6-hydroxylaminotoluene (R08034, EC 1.12.99.6). Catalysed by hydrogenase large subunit: hyaB (SbBS512_E2342), hybC (SbBS512_E3421); hydrogenase small subunit: hyaA (SbBS512_E2343), hyb0 (SbBS512_E3424).
  Trinitrotoluene <=> 4-Hydroxylamino-2,6-dinitrotoluene. Trinitrotoluene + 2 NADH + 2 H+ <=> 4-Hydroxylamino-2,6-dinitrotoluene + 2 NAD+ + H2O (R08017, EC 1.-.-.-). Catalysed by nitroreductase: nfsA; nitroreductase / dihydropteridine reductase: nfnB; N-ethylmaleimide reductase: nemA.
  Trinitrotoluene <=> 2-Hydroxylamino-4,6-dinitrotoluene. Trinitrotoluene + 2 NADH + 2 H+ <=> 2-Hydroxylamino-4,6-dinitrotoluene + 2 NAD+ + H2O (R08042, EC 1.-.-.-). Catalysed by nitroreductase: nfsA; nitroreductase / dihydropteridine reductase: nfnB; N-ethylmaleimide reductase: nemA.
  Nerol <=> cis-Citral. Nerol + NADP+ <=> cis-Citral + NADPH + H+ (R08083, EC 1.1.1.183). Catalysed by alcohol/geraniol dehydrogenase (NADP+): SbBS512_E4816.
  5-Fluoromuconolactone <=> 2-Maleylacetate. 5-Fluoromuconolactone + H2O <=> 2-Maleylacetate + Hydrofluoric acid (R08120, EC 3.1.1.45). Catalysed by carboxymethylenebutenolidase: SbBS512_E3428, SbBS512_E4302.
  4-Fluoromuconolactone <=> 2-Maleylacetate. 4-Fluoromuconolactone + H2O <=> 2-Maleylacetate + Hydrofluoric acid (R08121, EC 3.1.1.45). Catalysed by carboxymethylenebutenolidase: SbBS512_E3428, SbBS512_E4302.
  2,3,5-Trichlorodienelactone <=> 2,3,5-Trichloromaleylacetate. 2,3,5-Trichlorodienelactone + H2O <=> 2,3,5-Trichloromaleylacetate (R09136, EC 3.1.1.45). Catalysed by carboxymethylenebutenolidase: SbBS512_E3428, SbBS512_E4302.
  3-Chloro-2-methyldienelactone <=> 3-Chloro-2-methylmaleylacetate. 3-Chloro-2-methyldienelactone + H2O <=> 3-Chloro-2-methylmaleylacetate (R09220, EC 3.1.1.45). Catalysed by carboxymethylenebutenolidase: SbBS512_E3428, SbBS512_E4302.
  2-Chloro-5-methyl-cis-dienelactone <=> 2-Chloro-5-methylmaleylacetate. 2-Chloro-5-methyl-cis-dienelactone + H2O <=> 2-Chloro-5-methylmaleylacetate (R09222, EC 3.1.1.45). Catalysed by carboxymethylenebutenolidase: SbBS512_E3428, SbBS512_E4302.
  (R)-Lactate <=> Methylglyoxal. (R)-Lactate <=> Methylglyoxal + H2O (R09796, EC 4.2.1.130). Catalysed by D-lactate dehydratase / protein deglycase: hchA (SbBS512_E0916).
  Methanesulfonic acid <=> Sulfite. Methanesulfonic acid + Reduced FMN + Oxygen <=> FMN + Sulfite + H2O + Formaldehyde (R10206, EC 1.14.14.34, 1.14.14.5). Catalysed by FMN reductase: SbBS512_E2381.
  3,24-Dioxocholest-4-en-26-oyl-CoA <=> 3-Oxochol-4-en-24-oyl-CoA. 3,24-Dioxocholest-4-en-26-oyl-CoA + CoA <=> 3-Oxochol-4-en-24-oyl-CoA + Propanoyl-CoA (R13467, EC 2.3.1.16). Catalysed by acetyl-CoA acyltransferase: fadI, fadA.
  3,22-Dioxochol-4-en-24-oyl-CoA <=> 3-Oxopregnene-20-carboxyl-CoA. 3,22-Dioxochol-4-en-24-oyl-CoA + CoA <=> 3-Oxopregnene-20-carboxyl-CoA + Acetyl-CoA (R13471, EC 2.3.1.16). Catalysed by acetyl-CoA acyltransferase: fadI, fadA.
  3-[(3aS,4S,5R,7aS)-5-Hydroxy-7a-methyl-1-oxooctahydro-1H-inden-4-yl]-3-oxopropanoyl-CoA <=> (3aS,4S,5R,7aS)-5-Hydroxy-7a-methyl-1-oxooctahydro-1H-indene-4-carboxyl-CoA + Acetyl-CoA. 3-[(3aS,4S,5R,7aS)-5-Hydroxy-7a-methyl-1-oxooctahydro-1H-inden-4-yl]-3-oxopropanoyl-CoA + CoA <=> (3aS,4S,5R,7aS)-5-Hydroxy-7a-methyl-1-oxooctahydro-1H-indene-4-carboxyl-CoA + Acetyl-CoA (R13479, EC 2.3.1.16). Catalysed by acetyl-CoA acyltransferase: fadI, fadA.
  9-Carboxy-6-methyl-3,7-dioxononanoyl-CoA <=> 7-Carboxy-4-methyl-5-oxoheptanoyl-CoA. 9-Carboxy-6-methyl-3,7-dioxononanoyl-CoA + CoA <=> 7-Carboxy-4-methyl-5-oxoheptanoyl-CoA + Acetyl-CoA (R13483, EC 2.3.1.16). Catalysed by acetyl-CoA acyltransferase: fadI, fadA.

Other genes on the map
  kduI (SbBS512_E3017): 4-deoxy-L-threo-5-hexosulose-uronate ketol-isomerase [K01815; EC 5.3.1.17]
  fucU (SbBS512_E3066): fucose operon protein FucU [K02431; EC 5.1.3.29]
  torD (SbBS512_E2316): chaperone protein TorD [K03533]
  fdx (SbBS512_E2900): ferredoxin, 2Fe-2S type, ISC system [K04755]
  torY (SbBS512_E2166): trimethylamine N-oxide reductase III, c-type cytochrome subunit TorY [K07821]

This pathway is Microbial metabolism in diverse environments - Shigella boydii CDC 3083-94 (serotype 18).
KEGG pathway sbc01120

Modules complete in this genome
  Pentose phosphate pathway (Pentose phosphate cycle) (M00004)
  Pentose phosphate pathway, oxidative phase, glucose-6P => ribulose-5P (M00006)
  Pentose phosphate pathway, non-oxidative phase, fructose-6P => ribose-5P (M00007)
  Entner-Doudoroff pathway, glucose-6P => glyceraldehyde-3P + pyruvate (M00008)
  Assimilatory sulfate reduction, sulfate => H2S (M00176)
  Homoprotocatechuate degradation, homoprotocatechuate => 2-oxohept-3-enedioate (M00533)
  Dissimilatory nitrate reduction, nitrate => ammonia (M00530)
  Galacturonate degradation, bacteria, galacturonate => pyruvate + glyceraldehyde-3P (M00631)
  Phosphate acetyltransferase-acetate kinase pathway, acetyl-CoA => acetate (M00579)
  CAM (Crassulacean acid metabolism), dark (M00168)
